Transport reactions in Homo sapiens (part 16 of 21)
Subsystem of blankName (saracardoso/Metabolic_Models), a genome-scale metabolic model of Homo sapiens. It holds 4034 reactions and 586 genes.

3012. Transport of IleGlyArg, Extracellular
   H+ [extracellular] + Isolecyl-Glycyl-Arginine [extracellular] -> H+ [cytosol] + Isolecyl-Glycyl-Arginine [cytosol]
   Genes: SLC15A1 or SLC15A2 Closed in the default model.

3013. Transport of IleProLys, Extracellular
   H+ [extracellular] + Isolecyl-Prolyl-Lysine [extracellular] -> H+ [cytosol] + Isolecyl-Prolyl-Lysine [cytosol]
   Genes: SLC15A1 or SLC15A2 Closed in the default model.

3014. Transport of IleSerArg, Extracellular
   H+ [extracellular] + Isolecyl-Seryl-Arginine [extracellular] -> H+ [cytosol] + Isolecyl-Seryl-Arginine [cytosol]
   Genes: SLC15A1 or SLC15A2 Closed in the default model.

3015. Transport of IleTrptyr, Extracellular
   H+ [extracellular] + Isolecyl-Tryptophanyl-Tyrosine [extracellular] -> H+ [cytosol] + Isolecyl-Tryptophanyl-Tyrosine [cytosol]
   Genes: SLC15A1 or SLC15A2 Closed in the default model.

3016. Transport of LeuAlaArg, Extracellular
   H+ [extracellular] + Leucyl-Alanyl-Arginine [extracellular] -> H+ [cytosol] + Leucyl-Alanyl-Arginine [cytosol]
   Genes: SLC15A1 or SLC15A2 Closed in the default model.

3017. Transport of LeuAsnAsp, Extracellular
   H+ [extracellular] + Leucyl-Asparaginyl-Aspartate [extracellular] -> H+ [cytosol] + Leucyl-Asparaginyl-Aspartate [cytosol]
   Genes: SLC15A1 or SLC15A2 Closed in the default model.

3018. Transport of LeuAspLys, Extracellular
   H+ [extracellular] + Leucyl-Aspartyl-Lysine [extracellular] -> H+ [cytosol] + Leucyl-Aspartyl-Lysine [cytosol]
   Genes: SLC15A1 or SLC15A2 Closed in the default model.

3019. Transport of LeuLeuTrp, Extracellular
   H+ [extracellular] + Leucyl-Leucyl-Tryptophan [extracellular] -> H+ [cytosol] + Leucyl-Leucyl-Tryptophan [cytosol]
   Genes: SLC15A1 or SLC15A2 Closed in the default model.

3020. Transport of LeuPro, Extracellular
   H+ [extracellular] + Leucyl-Proline [extracellular] -> H+ [cytosol] + Leucyl-Proline [cytosol]
   Genes: SLC15A1 or SLC15A2 Closed in the default model.

3021. Transport of LeuProArg, Extracellular
   H+ [extracellular] + Leucyl-Prolyl-Arginine [extracellular] -> H+ [cytosol] + Leucyl-Prolyl-Arginine [cytosol]
   Genes: SLC15A1 or SLC15A2 Closed in the default model.

3022. Transport of LeuSerTrp, Extracellular
   H+ [extracellular] + Leucyl-Seryl-Tryptophan [extracellular] -> H+ [cytosol] + Leucyl-Seryl-Tryptophan [cytosol]
   Genes: SLC15A1 or SLC15A2 Closed in the default model.

3023. Transport of LeuTrp, Extracellular
   H+ [extracellular] + Leucyl-Tryptophan [extracellular] -> H+ [cytosol] + Leucyl-Tryptophan [cytosol]
   Genes: SLC15A1 or SLC15A2 Closed in the default model.

3024. Transport of LeuTrpArg, Extracellular
   H+ [extracellular] + Leucyl-Tryptophanyl-Arginine [extracellular] -> H+ [cytosol] + Leucyl-Tryptophanyl-Arginine [cytosol]
   Genes: SLC15A1 or SLC15A2 Closed in the default model.

3025. Transport of Leutyrtyr, Extracellular
   H+ [extracellular] + Leucyl-Tyrosyl-Tyrosine [extracellular] -> H+ [cytosol] + Leucyl-Tyrosyl-Tyrosine [cytosol]
   Genes: SLC15A1 or SLC15A2 Closed in the default model.

3026. Transport of LeuVal, Extracellular
   H+ [extracellular] + Leucyl-Valine [extracellular] -> H+ [cytosol] + Leucyl-Valine [cytosol]
   Genes: SLC15A1 or SLC15A2 Closed in the default model.

3027. Transport of LysArgLeu, Extracellular
   H+ [extracellular] + Lysyl-Arginyl-Leucine [extracellular] -> H+ [cytosol] + Lysyl-Arginyl-Leucine [cytosol]
   Genes: SLC15A1 or SLC15A2 Closed in the default model.

3028. Transport of LysCysHis, Extracellular
   H+ [extracellular] + Lysyl-Cysteinyl-Histidine [extracellular] -> H+ [cytosol] + Lysyl-Cysteinyl-Histidine [cytosol]
   Genes: SLC15A1 or SLC15A2 Closed in the default model.

3029. Transport of LysGlnPhe, Extracellular
   H+ [extracellular] + Lysyl-Glutaminyl-Phenylalanine [extracellular] -> H+ [cytosol] + Lysyl-Glutaminyl-Phenylalanine [cytosol]
   Genes: SLC15A1 or SLC15A2 Closed in the default model.

3030. Transport of LysGluGlu, Extracellular
   H+ [extracellular] + Lysyl-Glutamyl-Glutamate [extracellular] -> H+ [cytosol] + Lysyl-Glutamyl-Glutamate [cytosol]
   Genes: SLC15A1 or SLC15A2 Closed in the default model.

3031. Transport of LysLysLys, Extracellular
   H+ [extracellular] + Lysyl-Lysyl-Lysine [extracellular] -> H+ [cytosol] + Lysyl-Lysyl-Lysine [cytosol]
   Genes: SLC15A1 or SLC15A2 Closed in the default model.

3032. Transport of LysPheIle, Extracellular
   H+ [extracellular] + Lysyl-Phenylalanyl-Isoleucine [extracellular] -> H+ [cytosol] + Lysyl-Phenylalanyl-Isoleucine [cytosol]
   Genes: SLC15A1 or SLC15A2 Closed in the default model.

3033. Transport of LysTrpArg, Extracellular
   H+ [extracellular] + Lysyl-Tryptophanyl-Arginine [extracellular] -> H+ [cytosol] + Lysyl-Tryptophanyl-Arginine [cytosol]
   Genes: SLC15A1 or SLC15A2 Closed in the default model.

3034. Transport of LystyrIle, Extracellular
   H+ [extracellular] + Lysyl-Tyrosyl-Isoleucine [extracellular] -> H+ [cytosol] + Lysyl-Tyrosyl-Isoleucine [cytosol]
   Genes: SLC15A1 or SLC15A2 Closed in the default model.

3035. Transport of LysValPhe, Extracellular
   H+ [extracellular] + Lysyl-Valyl-Phenylalanine [extracellular] -> H+ [cytosol] + Lysyl-Valyl-Phenylalanine [cytosol]
   Genes: SLC15A1 or SLC15A2 Closed in the default model.

3036. Transport of LysValTrp, Extracellular
   H+ [extracellular] + Lysyl-Valyl-Tryptophan [extracellular] -> H+ [cytosol] + Lysyl-Valyl-Tryptophan [cytosol]
   Genes: SLC15A1 or SLC15A2 Closed in the default model.

3037. Transport of MetArgLeu, Extracellular
   H+ [extracellular] + Methionyl-Arginyl-Leucine [extracellular] -> H+ [cytosol] + Methionyl-Arginyl-Leucine [cytosol]
   Genes: SLC15A1 or SLC15A2 Closed in the default model.

3038. Transport of MetAsntyr, Extracellular
   H+ [extracellular] + Methionyl-Asparaginyl-Tyrosine [extracellular] -> H+ [cytosol] + Methionyl-Asparaginyl-Tyrosine [cytosol]
   Genes: SLC15A1 or SLC15A2 Closed in the default model.

3039. Transport of MetGlntyr, Extracellular
   H+ [extracellular] + Methionyl-Glutaminyl-Tyrosine [extracellular] -> H+ [cytosol] + Methionyl-Glutaminyl-Tyrosine [cytosol]
   Genes: SLC15A1 or SLC15A2 Closed in the default model.

3040. Transport of MetGlyArg, Extracellular
   H+ [extracellular] + Methionyl-Glycyl-Arginine [extracellular] -> H+ [cytosol] + Methionyl-Glycyl-Arginine [cytosol]
   Genes: SLC15A1 or SLC15A2 Closed in the default model.

3041. Transport of MetHisLys, Extracellular
   H+ [extracellular] + Methionyl-Histidyl-Lysine [extracellular] -> H+ [cytosol] + Methionyl-Histidyl-Lysine [cytosol]
   Genes: SLC15A1 or SLC15A2 Closed in the default model.

3042. Transport of MetMetIle, Extracellular
   H+ [extracellular] + Methionyl-Methionyl-Isoleucine [extracellular] -> H+ [cytosol] + Methionyl-Methionyl-Isoleucine [cytosol]
   Genes: SLC15A1 or SLC15A2 Closed in the default model.

3043. Transport of MetPheArg, Extracellular
   H+ [extracellular] + Methionyl-Phenylalanyl-Arginine [extracellular] -> H+ [cytosol] + Methionyl-Phenylalanyl-Arginine [cytosol]
   Genes: SLC15A1 or SLC15A2 Closed in the default model.

3044. Transport of MetTrpPhe, Extracellular
   H+ [extracellular] + Methionyl-Tryptophanyl-Phenylalanine [extracellular] -> H+ [cytosol] + Methionyl-Tryptophanyl-Phenylalanine [cytosol]
   Genes: SLC15A1 or SLC15A2 Closed in the default model.

3045. Transport of PheAsnMet, Extracellular
   H+ [extracellular] + Phenylalanyl-Asparaginyl-Methionine [extracellular] -> H+ [cytosol] + Phenylalanyl-Asparaginyl-Methionine [cytosol]
   Genes: SLC15A1 or SLC15A2 Closed in the default model.

3046. Transport of PheAsp, Extracellular
   H+ [extracellular] + Phenylalanyl-Aspartate [extracellular] -> H+ [cytosol] + Phenylalanyl-Aspartate [cytosol]
   Genes: SLC15A1 or SLC15A2 Closed in the default model.

3047. Transport of PheGlnPhe, Extracellular
   H+ [extracellular] + Phenylalanyl-Glutaminyl-Phenylalanine [extracellular] -> H+ [cytosol] + Phenylalanyl-Glutaminyl-Phenylalanine [cytosol]
   Genes: SLC15A1 or SLC15A2 Closed in the default model.

3048. Transport of PheLeu, Extracellular
   H+ [extracellular] + Phenylalanyl-Leucine [extracellular] -> H+ [cytosol] + Phenylalanyl-Leucine [cytosol]
   Genes: SLC15A1 or SLC15A2 Closed in the default model.

3049. Transport of PheLeuAsp, Extracellular
   H+ [extracellular] + Phenylalanyl-Leucyl-Aspartate [extracellular] -> H+ [cytosol] + Phenylalanyl-Leucyl-Aspartate [cytosol]
   Genes: SLC15A1 or SLC15A2 Closed in the default model.

3050. Transport of PheLeuHis, Extracellular
   H+ [extracellular] + Phenylalanyl-Leucyl-Histidine [extracellular] -> H+ [cytosol] + Phenylalanyl-Leucyl-Histidine [cytosol]
   Genes: SLC15A1 or SLC15A2 Closed in the default model.

3051. Transport of PheLysAla, Extracellular
   H+ [extracellular] + Phenylalanyl-Lysyl-Alanine [extracellular] -> H+ [cytosol] + Phenylalanyl-Lysyl-Alanine [cytosol]
   Genes: SLC15A1 or SLC15A2 Closed in the default model.

3052. Transport of PheLysPro, Extracellular
   H+ [extracellular] + Phenylalanyl-Lysyl-Proline [extracellular] -> H+ [cytosol] + Phenylalanyl-Lysyl-Proline [cytosol]
   Genes: SLC15A1 or SLC15A2 Closed in the default model.

3053. Transport of PhePhe, Extracellular
   H+ [extracellular] + Phenylalanyl-Phenylalanine [extracellular] -> H+ [cytosol] + Phenylalanyl-Phenylalanine [cytosol]
   Genes: SLC15A1 or SLC15A2 Closed in the default model.

3054. Transport of PhePheAsn, Extracellular
   H+ [extracellular] + Phenylalanyl-Phenylalaninyl-Asparagine [extracellular] -> H+ [cytosol] + Phenylalanyl-Phenylalaninyl-Asparagine [cytosol]
   Genes: SLC15A1 or SLC15A2 Closed in the default model.

3055. Transport of PhePheThr, Extracellular
   H+ [extracellular] + Phenylalanyl-Phenylalaninyl-Threonine [extracellular] -> H+ [cytosol] + Phenylalanyl-Phenylalaninyl-Threonine [cytosol]
   Genes: SLC15A1 or SLC15A2 Closed in the default model.

3056. Transport of PheProArg, Extracellular
   H+ [extracellular] + Phenylalanyl-Prolyl-Arginine [extracellular] -> H+ [cytosol] + Phenylalanyl-Prolyl-Arginine [cytosol]
   Genes: SLC15A1 or SLC15A2 Closed in the default model.

3057. Transport of PheSerTrp, Extracellular
   H+ [extracellular] + Phenylalanyl-Seryl-Tryptophan [extracellular] -> H+ [cytosol] + Phenylalanyl-Seryl-Tryptophan [cytosol]
   Genes: SLC15A1 or SLC15A2 Closed in the default model.

3058. Transport of PheThrLys, Extracellular
   H+ [extracellular] + Phenylalanyl-Threonyl-Lysine [extracellular] -> H+ [cytosol] + Phenylalanyl-Threonyl-Lysine [cytosol]
   Genes: SLC15A1 or SLC15A2 Closed in the default model.

3059. Transport of PheTrpLeu, Extracellular
   H+ [extracellular] + Phenylalanyl-Tryptophanyl-Leucine [extracellular] -> H+ [cytosol] + Phenylalanyl-Tryptophanyl-Leucine [cytosol]
   Genes: SLC15A1 or SLC15A2 Closed in the default model.

3060. Transport of Phetyr, Extracellular
   H+ [extracellular] + Phenylalanyl-Tyrosine [extracellular] -> H+ [cytosol] + Phenylalanyl-Tyrosine [cytosol]
   Genes: SLC15A1 or SLC15A2 Closed in the default model.

3061. Transport of PhetyrGln, Extracellular
   H+ [extracellular] + Phenylalanyl-Tyrosinyl-Glutamine [extracellular] -> H+ [cytosol] + Phenylalanyl-Tyrosinyl-Glutamine [cytosol]
   Genes: SLC15A1 or SLC15A2 Closed in the default model.

3062. Transport of PhetyrLys, Extracellular
   H+ [extracellular] + Phenylalanyl-Tyrosinyl-Lysine [extracellular] -> H+ [cytosol] + Phenylalanyl-Tyrosinyl-Lysine [cytosol]
   Genes: SLC15A1 or SLC15A2 Closed in the default model.

3063. Transport of ProArgAsp, Extracellular
   H+ [extracellular] + Prolyl-Arginyl-Aspartate [extracellular] -> H+ [cytosol] + Prolyl-Arginyl-Aspartate [cytosol]
   Genes: SLC15A1 or SLC15A2 Closed in the default model.

3064. Transport of ProArgCys, Extracellular
   H+ [extracellular] + Prolyl-Arginyl-Cysteine [extracellular] -> H+ [cytosol] + Prolyl-Arginyl-Cysteine [cytosol]
   Genes: SLC15A1 or SLC15A2 Closed in the default model.

3065. Transport of ProAsnCys, Extracellular
   H+ [extracellular] + Prolyl-Asparaginyl-Cysteine [extracellular] -> H+ [cytosol] + Prolyl-Asparaginyl-Cysteine [cytosol]
   Genes: SLC15A1 or SLC15A2 Closed in the default model.

3066. Transport of ProCys, Extracellular
   H+ [extracellular] + Prolyl-Cysteine [extracellular] -> H+ [cytosol] + Prolyl-Cysteine [cytosol]
   Genes: SLC15A1 or SLC15A2 Closed in the default model.

3067. Transport of ProGlnPro, Extracellular
   H+ [extracellular] + Prolyl-Glutaminyl-Proline [extracellular] -> H+ [cytosol] + Prolyl-Glutaminyl-Proline [cytosol]
   Genes: SLC15A1 or SLC15A2 Closed in the default model.

3068. Transport of ProGluLys, Extracellular
   H+ [extracellular] + Prolyl-Glutamatsyl-Lysine [extracellular] -> H+ [cytosol] + Prolyl-Glutamatsyl-Lysine [cytosol]
   Genes: SLC15A1 or SLC15A2 Closed in the default model.

3069. Transport of ProHis, Extracellular
   H+ [extracellular] + Prolyl-Histidine [extracellular] -> H+ [cytosol] + Prolyl-Histidine [cytosol]
   Genes: SLC15A1 or SLC15A2 Closed in the default model.

3070. Transport of ProHistyr, Extracellular
   H+ [extracellular] + Prolyl-Histidyl-Tyrosine [extracellular] -> H+ [cytosol] + Prolyl-Histidyl-Tyrosine [cytosol]
   Genes: SLC15A1 or SLC15A2 Closed in the default model.

3071. Transport of ProLeuArg, Extracellular
   H+ [extracellular] + Prolyl-Leucyl-Arginine [extracellular] -> H+ [cytosol] + Prolyl-Leucyl-Arginine [cytosol]
   Genes: SLC15A1 or SLC15A2 Closed in the default model.

3072. Transport of ProLysPro, Extracellular
   H+ [extracellular] + Prolyl-Lysyl-Proline [extracellular] -> H+ [cytosol] + Prolyl-Lysyl-Proline [cytosol]
   Genes: SLC15A1 or SLC15A2 Closed in the default model.

3073. Transport of ProPhe, Extracellular
   H+ [extracellular] + Prolyl-Phenylalanine [extracellular] -> H+ [cytosol] + Prolyl-Phenylalanine [cytosol]
   Genes: SLC15A1 or SLC15A2 Closed in the default model.

3074. Transport of ProProArg, Extracellular
   H+ [extracellular] + Prolyl-Prolyl-Arginine [extracellular] -> H+ [cytosol] + Prolyl-Prolyl-Arginine [cytosol]
   Genes: SLC15A1 or SLC15A2 Closed in the default model.

3075. Transport of ProProPro, Extracellular
   H+ [extracellular] + Prolyl-Prolyl-Proline [extracellular] -> H+ [cytosol] + Prolyl-Prolyl-Proline [cytosol]
   Genes: SLC15A1 or SLC15A2 Closed in the default model.

3076. Transport of ProTrpLys, Extracellular
   H+ [extracellular] + Prolyl-Tryptophanyl-Lysine [extracellular] -> H+ [cytosol] + Prolyl-Tryptophanyl-Lysine [cytosol]
   Genes: SLC15A1 or SLC15A2 Closed in the default model.

3077. Transport of ProTrpThr, Extracellular
   H+ [extracellular] + Prolyl-Tryptophanyl-Threonine [extracellular] -> H+ [cytosol] + Prolyl-Tryptophanyl-Threonine [cytosol]
   Genes: SLC15A1 or SLC15A2 Closed in the default model.

3078. Transport of ProValGln, Extracellular
   H+ [extracellular] + Prolyl-Valyl-Glutamine [extracellular] -> H+ [cytosol] + Prolyl-Valyl-Glutamine [cytosol]
   Genes: SLC15A1 or SLC15A2 Closed in the default model.

3079. Transport of SerArgAla, Extracellular
   H+ [extracellular] + Seryl-Arginyl-Alanine [extracellular] -> H+ [cytosol] + Seryl-Arginyl-Alanine [cytosol]
   Genes: SLC15A1 or SLC15A2 Closed in the default model.

3080. Transport of SerArgTrp, Extracellular
   H+ [extracellular] + Seryl-Arginyl-Tryptophan [extracellular] -> H+ [cytosol] + Seryl-Arginyl-Tryptophan [cytosol]
   Genes: SLC15A1 or SLC15A2 Closed in the default model.

3081. Transport of SerCysArg, Extracellular
   H+ [extracellular] + Seryl-Cysteinyl-Arginine [extracellular] -> H+ [cytosol] + Seryl-Cysteinyl-Arginine [cytosol]
   Genes: SLC15A1 or SLC15A2 Closed in the default model.

3082. Transport of SerGlyGlu, Extracellular
   H+ [extracellular] + Seryl-Glycyl-Glutamate [extracellular] -> H+ [cytosol] + Seryl-Glycyl-Glutamate [cytosol]
   Genes: SLC15A1 or SLC15A2 Closed in the default model.

3083. Transport of SerLysHis, Extracellular
   H+ [extracellular] + Seryl-Lysyl-Histidine [extracellular] -> H+ [cytosol] + Seryl-Lysyl-Histidine [cytosol]
   Genes: SLC15A1 or SLC15A2 Closed in the default model.

3084. Transport of SerPheLys, Extracellular
   H+ [extracellular] + Seryl-Phenylalanyl-Lysine [extracellular] -> H+ [cytosol] + Seryl-Phenylalanyl-Lysine [cytosol]
   Genes: SLC15A1 or SLC15A2 Closed in the default model.

3085. Transport of SerTrpHis, Extracellular
   H+ [extracellular] + Seryl-Tryptophanyl-Histidine [extracellular] -> H+ [cytosol] + Seryl-Tryptophanyl-Histidine [cytosol]
   Genes: SLC15A1 or SLC15A2 Closed in the default model.

3086. Transport of ThrArgtyr, Extracellular
   H+ [extracellular] + Threonyl-Arginyl-Tyrosine [extracellular] -> H+ [cytosol] + Threonyl-Arginyl-Tyrosine [cytosol]
   Genes: SLC15A1 or SLC15A2 Closed in the default model.

3087. Transport of ThrAsntyr, Extracellular
   H+ [extracellular] + Threonyl-Asparaginyl-Tyrosine [extracellular] -> H+ [cytosol] + Threonyl-Asparaginyl-Tyrosine [cytosol]
   Genes: SLC15A1 or SLC15A2 Closed in the default model.

3088. Transport of ThrGlnGlu, Extracellular
   H+ [extracellular] + Threonyl-Glutaminyl-Glutamate [extracellular] -> H+ [cytosol] + Threonyl-Glutaminyl-Glutamate [cytosol]
   Genes: SLC15A1 or SLC15A2 Closed in the default model.

3089. Transport of ThrGlntyr, Extracellular
   H+ [extracellular] + Threonyl-Glutaminyl-Tyrosine [extracellular] -> H+ [cytosol] + Threonyl-Glutaminyl-Tyrosine [cytosol]
   Genes: SLC15A1 or SLC15A2 Closed in the default model.

3090. Transport of ThrHisHis, Extracellular
   H+ [extracellular] + Threonyl-Histidinyl-Histidine [extracellular] -> H+ [cytosol] + Threonyl-Histidinyl-Histidine [cytosol]
   Genes: SLC15A1 or SLC15A2 Closed in the default model.

3091. Transport of ThrIleArg, Extracellular
   H+ [extracellular] + Threonyl-Isoleucyl-Arginine [extracellular] -> H+ [cytosol] + Threonyl-Isoleucyl-Arginine [cytosol]
   Genes: SLC15A1 or SLC15A2 Closed in the default model.

3092. Transport of ThrMetArg, Extracellular
   H+ [extracellular] + Threonyl-Methionyl-Arginine [extracellular] -> H+ [cytosol] + Threonyl-Methionyl-Arginine [cytosol]
   Genes: SLC15A1 or SLC15A2 Closed in the default model.

3093. Transport of ThrPheArg, Extracellular
   H+ [extracellular] + Threonyl-Phenylalanyl-Arginine [extracellular] -> H+ [cytosol] + Threonyl-Phenylalanyl-Arginine [cytosol]
   Genes: SLC15A1 or SLC15A2 Closed in the default model.

3094. Transport of ThrSerArg, Extracellular
   H+ [extracellular] + Threonyl-Seryl-Arginine [extracellular] -> H+ [cytosol] + Threonyl-Seryl-Arginine [cytosol]
   Genes: SLC15A1 or SLC15A2 Closed in the default model.

3095. Transport of ThrThrArg, Extracellular
   H+ [extracellular] + Threonyl-Threonyl-Arginine [extracellular] -> H+ [cytosol] + Threonyl-Threonyl-Arginine [cytosol]
   Genes: SLC15A1 or SLC15A2 Closed in the default model.

3096. Transport of ThrtyrMet, Extracellular
   H+ [extracellular] + Threonyl-Tyrosyl-Methionine [extracellular] -> H+ [cytosol] + Threonyl-Tyrosyl-Methionine [cytosol]
   Genes: SLC15A1 or SLC15A2 Closed in the default model.

3097. Transport of TrpAlaPro, Extracellular
   H+ [extracellular] + Tryptophanyl-Alanyl-Proline [extracellular] -> H+ [cytosol] + Tryptophanyl-Alanyl-Proline [cytosol]
   Genes: SLC15A1 or SLC15A2 Closed in the default model.

3098. Transport of TrpArgAla, Extracellular
   H+ [extracellular] + Tryptophanyl-Arginyl-Alanine [extracellular] -> H+ [cytosol] + Tryptophanyl-Arginyl-Alanine [cytosol]
   Genes: SLC15A1 or SLC15A2 Closed in the default model.

3099. Transport of TrpAspAsp, Extracellular
   H+ [extracellular] + Tryptophanyl-Aspartyl-Aspartate [extracellular] -> H+ [cytosol] + Tryptophanyl-Aspartyl-Aspartate [cytosol]
   Genes: SLC15A1 or SLC15A2 Closed in the default model.

3100. Transport of TrpGlnGln, Extracellular
   H+ [extracellular] + Tryptophanyl-Glutaminyl-Glutamine [extracellular] -> H+ [cytosol] + Tryptophanyl-Glutaminyl-Glutamine [cytosol]
   Genes: SLC15A1 or SLC15A2 Closed in the default model.

3101. Transport of TrpGluGly, Extracellular
   H+ [extracellular] + Tryptophanyl-Glutamyl-Glycine [extracellular] -> H+ [cytosol] + Tryptophanyl-Glutamyl-Glycine [cytosol]
   Genes: SLC15A1 or SLC15A2 Closed in the default model.

3102. Transport of TrpGluLeu, Extracellular
   H+ [extracellular] + Tryptophanyl-Glutamyl-Leucine [extracellular] -> H+ [cytosol] + Tryptophanyl-Glutamyl-Leucine [cytosol]
   Genes: SLC15A1 or SLC15A2 Closed in the default model.

3103. Transport of TrpGluPro, Extracellular
   H+ [extracellular] + Tryptophanyl-Glutamyl-Proline [extracellular] -> H+ [cytosol] + Tryptophanyl-Glutamyl-Proline [cytosol]
   Genes: SLC15A1 or SLC15A2 Closed in the default model.

3104. Transport of TrpGlutyr, Extracellular
   H+ [extracellular] + Tryptophanyl-Glutamyl-Tyrosine [extracellular] -> H+ [cytosol] + Tryptophanyl-Glutamyl-Tyrosine [cytosol]
   Genes: SLC15A1 or SLC15A2 Closed in the default model.

3105. Transport of TrpGlyLeu, Extracellular
   H+ [extracellular] + Tryptophanyl-Glycyl-Leucine [extracellular] -> H+ [cytosol] + Tryptophanyl-Glycyl-Leucine [cytosol]
   Genes: SLC15A1 or SLC15A2 Closed in the default model.

3106. Transport of TrpGlyPhe, Extracellular
   H+ [extracellular] + Tryptophanyl-Glycyl-Phenylalanine [extracellular] -> H+ [cytosol] + Tryptophanyl-Glycyl-Phenylalanine [cytosol]
   Genes: SLC15A1 or SLC15A2 Closed in the default model.

3107. Transport of TrpGlyVal, Extracellular
   H+ [extracellular] + Tryptophanyl-Glycyl-Valine [extracellular] -> H+ [cytosol] + Tryptophanyl-Glycyl-Valine [cytosol]
   Genes: SLC15A1 or SLC15A2 Closed in the default model.

3108. Transport of TrpHisMet, Extracellular
   H+ [extracellular] + Tryptophanyl-Histidyl-Methionine [extracellular] -> H+ [cytosol] + Tryptophanyl-Histidyl-Methionine [cytosol]
   Genes: SLC15A1 or SLC15A2 Closed in the default model.

3109. Transport of TrpIleLys, Extracellular
   H+ [extracellular] + Tryptophanyl-Isoleucyl-Lysine [extracellular] -> H+ [cytosol] + Tryptophanyl-Isoleucyl-Lysine [cytosol]
   Genes: SLC15A1 or SLC15A2 Closed in the default model.

3110. Transport of TrpIleTrp, Extracellular
   H+ [extracellular] + Tryptophanyl-Isoleucyl-Tryptophan [extracellular] -> H+ [cytosol] + Tryptophanyl-Isoleucyl-Tryptophan [cytosol]
   Genes: SLC15A1 or SLC15A2 Closed in the default model.

3111. Transport of TrpLeuVal, Extracellular
   H+ [extracellular] + Tryptophanyl-Leucyl-Valine [extracellular] -> H+ [cytosol] + Tryptophanyl-Leucyl-Valine [cytosol]
   Genes: SLC15A1 or SLC15A2 Closed in the default model.

3112. Transport of TrpLys, Extracellular
   H+ [extracellular] + Tryptophanyl-Lysine [extracellular] -> H+ [cytosol] + Tryptophanyl-Lysine [cytosol]
   Genes: SLC15A1 or SLC15A2 Closed in the default model.

3113. Transport of TrpMetArg, Extracellular
   H+ [extracellular] + Tryptophanyl-Methionyl-Arginine [extracellular] -> H+ [cytosol] + Tryptophanyl-Methionyl-Arginine [cytosol]
   Genes: SLC15A1 or SLC15A2 Closed in the default model.

3114. Transport of TrpMetVal, Extracellular
   H+ [extracellular] + Tryptophanyl-Methionyl-Valine [extracellular] -> H+ [cytosol] + Tryptophanyl-Methionyl-Valine [cytosol]
   Genes: SLC15A1 or SLC15A2 Closed in the default model.

3115. Transport of TrpPhe, Extracellular
   H+ [extracellular] + Tryptophanyl-Phenylalanine [extracellular] -> H+ [cytosol] + Tryptophanyl-Phenylalanine [cytosol]
   Genes: SLC15A1 or SLC15A2 Closed in the default model.

3116. Transport of TrpProGly, Extracellular
   H+ [extracellular] + Tryptophanyl-Prolyl-Glycine [extracellular] -> H+ [cytosol] + Tryptophanyl-Prolyl-Glycine [cytosol]
   Genes: SLC15A1 or SLC15A2 Closed in the default model.

3117. Transport of TrpProLeu, Extracellular
   H+ [extracellular] + Tryptophanyl-Prolyl-Leucine [extracellular] -> H+ [cytosol] + Tryptophanyl-Prolyl-Leucine [cytosol]
   Genes: SLC15A1 or SLC15A2 Closed in the default model.

3118. Transport of TrpProVal, Extracellular
   H+ [extracellular] + Tryptophanyl-Prolyl-Valine [extracellular] -> H+ [cytosol] + Tryptophanyl-Prolyl-Valine [cytosol]
   Genes: SLC15A1 or SLC15A2 Closed in the default model.

3119. Transport of TrpSertyr, Extracellular
   H+ [extracellular] + Tryptophanyl-Seryl-Tyrosine [extracellular] -> H+ [cytosol] + Tryptophanyl-Seryl-Tyrosine [cytosol]
   Genes: SLC15A1 or SLC15A2 Closed in the default model.

3120. Transport of TrpThrGlu, Extracellular
   H+ [extracellular] + Tryptophanyl-Threonyl-Glutamate [extracellular] -> H+ [cytosol] + Tryptophanyl-Threonyl-Glutamate [cytosol]
   Genes: SLC15A1 or SLC15A2 Closed in the default model.

3121. Transport of TrpThrIle, Extracellular
   H+ [extracellular] + Tryptophanyl-Threonyl-Isoleucine [extracellular] -> H+ [cytosol] + Tryptophanyl-Threonyl-Isoleucine [cytosol]
   Genes: SLC15A1 or SLC15A2 Closed in the default model.

3122. Transport of TrpThrtyr, Extracellular
   H+ [extracellular] + Tryptophanyl-Threonyl-Tyrosine [extracellular] -> H+ [cytosol] + Tryptophanyl-Threonyl-Tyrosine [cytosol]
   Genes: SLC15A1 or SLC15A2 Closed in the default model.

3123. Transport of TrptyrGln, Extracellular
   H+ [extracellular] + Tryptophanyl-Tyrosyl-Glutamine [extracellular] -> H+ [cytosol] + Tryptophanyl-Tyrosyl-Glutamine [cytosol]
   Genes: SLC15A1 or SLC15A2 Closed in the default model.

3124. Transport of Trptyrtyr, Extracellular
   H+ [extracellular] + Tryptophanyl-Tyrosyl-Tyrosine [extracellular] -> H+ [cytosol] + Tryptophanyl-Tyrosyl-Tyrosine [cytosol]
   Genes: SLC15A1 or SLC15A2 Closed in the default model.

3125. Transport of TrpValAsp, Extracellular
   H+ [extracellular] + Tryptophanyl-Valyl-Aspartate [extracellular] -> H+ [cytosol] + Tryptophanyl-Valyl-Aspartate [cytosol]
   Genes: SLC15A1 or SLC15A2 Closed in the default model.

3126. Transport of TyrAla, Extracellular
   H+ [extracellular] + Tyrosyl-Alanine [extracellular] -> H+ [cytosol] + Tyrosyl-Alanine [cytosol]
   Genes: SLC15A1 or SLC15A2 Closed in the default model.

3127. Transport of TyrAlaPhe, Extracellular
   H+ [extracellular] + Tyrosyl-Alaninyl-Phenylalanine [extracellular] -> H+ [cytosol] + Tyrosyl-Alaninyl-Phenylalanine [cytosol]
   Genes: SLC15A1 or SLC15A2 Closed in the default model.

3128. Transport of TyrArgGlu, Extracellular
   H+ [extracellular] + Tyrosyl-Arginyl-Glutamate [extracellular] -> H+ [cytosol] + Tyrosyl-Arginyl-Glutamate [cytosol]
   Genes: SLC15A1 or SLC15A2 Closed in the default model.

3129. Transport of TyrArgSer, Extracellular
   H+ [extracellular] + Tyrosyl-Arginyl-Serine [extracellular] -> H+ [cytosol] + Tyrosyl-Arginyl-Serine [cytosol]
   Genes: SLC15A1 or SLC15A2 Closed in the default model.

3130. Transport of TyrAspArg, Extracellular
   H+ [extracellular] + Tyrosyl-Aspartyl-Arginine [extracellular] -> H+ [cytosol] + Tyrosyl-Aspartyl-Arginine [cytosol]
   Genes: SLC15A1 or SLC15A2 Closed in the default model.

3131. Transport of TyrCysGly, Extracellular
   H+ [extracellular] + Tyrosyl-Cysteinyl-Glycine [extracellular] -> H+ [cytosol] + Tyrosyl-Cysteinyl-Glycine [cytosol]
   Genes: SLC15A1 or SLC15A2 Closed in the default model.

3132. Transport of TyrCysThr, Extracellular
   H+ [extracellular] + Tyrosyl-Cysteinyl-Threonine [extracellular] -> H+ [cytosol] + Tyrosyl-Cysteinyl-Threonine [cytosol]
   Genes: SLC15A1 or SLC15A2 Closed in the default model.

3133. Transport of TyrGlu, Extracellular
   H+ [extracellular] + Tyrosyl-Glutamate [extracellular] -> H+ [cytosol] + Tyrosyl-Glutamate [cytosol]
   Genes: SLC15A1 or SLC15A2 Closed in the default model.

3134. Transport of TyrLeuArg, Extracellular
   H+ [extracellular] + Tyrosyl-Leucyl-Arginine [extracellular] -> H+ [cytosol] + Tyrosyl-Leucyl-Arginine [cytosol]
   Genes: SLC15A1 or SLC15A2 Closed in the default model.

3135. Transport of TyrPhetyr, Extracellular
   H+ [extracellular] + Tyrosyl-Phenylalanyl-Tyrosine [extracellular] -> H+ [cytosol] + Tyrosyl-Phenylalanyl-Tyrosine [cytosol]
   Genes: SLC15A1 or SLC15A2 Closed in the default model.

3136. Transport of TyrThr, Extracellular
   H+ [extracellular] + Tyrosyl-Threonine [extracellular] -> H+ [cytosol] + Tyrosyl-Threonine [cytosol]
   Genes: SLC15A1 or SLC15A2 Closed in the default model.

3137. Transport of TyrTrpPhe, Extracellular
   H+ [extracellular] + Tyrosyl-Tryptophanyl-Phenylalanine [extracellular] -> H+ [cytosol] + Tyrosyl-Tryptophanyl-Phenylalanine [cytosol]
   Genes: SLC15A1 or SLC15A2 Closed in the default model.

3138. Transport of Tyrtyr, Extracellular
   H+ [extracellular] + Tyrosyl-Tyrosine [extracellular] -> H+ [cytosol] + Tyrosyl-Tyrosine [cytosol]
   Genes: SLC15A1 or SLC15A2 Closed in the default model.

3139. Transport of TyrValMet, Extracellular
   H+ [extracellular] + Tyrosyl-Valyl-Methionine [extracellular] -> H+ [cytosol] + Tyrosyl-Valyl-Methionine [cytosol]
   Genes: SLC15A1 or SLC15A2 Closed in the default model.

3140. Transport of ValArgGly, Extracellular
   H+ [extracellular] + Valyl-Arginyl-Glycine [extracellular] -> H+ [cytosol] + Valyl-Arginyl-Glycine [cytosol]
   Genes: SLC15A1 or SLC15A2 Closed in the default model.

3141. Transport of ValHisAsn, Extracellular
   H+ [extracellular] + Valyl-Histidyl-Asparagine [extracellular] -> H+ [cytosol] + Valyl-Histidyl-Asparagine [cytosol]
   Genes: SLC15A1 or SLC15A2 Closed in the default model.

3142. Transport of ValLeuPhe, Extracellular
   H+ [extracellular] + Valyl-Leucyl-Phenylalanine [extracellular] -> H+ [cytosol] + Valyl-Leucyl-Phenylalanine [cytosol]
   Genes: SLC15A1 or SLC15A2 Closed in the default model.

3143. Transport of ValLystyr, Extracellular
   H+ [extracellular] + Valyl-Lysyl-Tyrosine [extracellular] -> H+ [cytosol] + Valyl-Lysyl-Tyrosine [cytosol]
   Genes: SLC15A1 or SLC15A2 Closed in the default model.

3144. Transport of ValPheArg, Extracellular
   H+ [extracellular] + Valyl-Phenylalanyl-Arginine [extracellular] -> H+ [cytosol] + Valyl-Phenylalanyl-Arginine [cytosol]
   Genes: SLC15A1 or SLC15A2 Closed in the default model.

3145. Transport of ValProTrp, Extracellular
   H+ [extracellular] + Valyl-Prolyl-Tryptophan [extracellular] -> H+ [cytosol] + Valyl-Prolyl-Tryptophan [cytosol]
   Genes: SLC15A1 or SLC15A2 Closed in the default model.

3146. Transport of ValSerArg, Extracellular
   H+ [extracellular] + Valyl-Seryl-Arginine [extracellular] -> H+ [cytosol] + Valyl-Seryl-Arginine [cytosol]
   Genes: SLC15A1 or SLC15A2 Closed in the default model.

3147. Transport of ValTrpPhe, Extracellular
   H+ [extracellular] + Valyl-Tryptophanyl-Phenylalanine [extracellular] -> H+ [cytosol] + Valyl-Tryptophanyl-Phenylalanine [cytosol]
   Genes: SLC15A1 or SLC15A2 Closed in the default model.

3148. Transport of ValTrpVal, Extracellular
   H+ [extracellular] + Valyl-Tryptophanyl-Valine [extracellular] -> H+ [cytosol] + Valyl-Tryptophanyl-Valine [cytosol]
   Genes: SLC15A1 or SLC15A2 Closed in the default model.

3149. Transport of ValVal, Extracellular
   H+ [extracellular] + Valyl-Valine [extracellular] -> H+ [cytosol] + Valyl-Valine [cytosol]
   Genes: SLC15A1 or SLC15A2 Closed in the default model.

3150. Transport of TrpGlyAsp, Extracellular
   H+ [extracellular] + Tryptophanyl-Glycyl-Aspartate [extracellular] -> H+ [cytosol] + Tryptophanyl-Glycyl-Aspartate [cytosol]
   Genes: SLC15A1 or SLC15A2 Closed in the default model.

3151. Transport of 1-Gamma-Linolenoyl-Cholesterol, Cholesterol-Ester (18:3, Delta 6, 9, 12)
   1-Gamma-Linolenoyl-Cholesterol, Cholesterol-Ester (18:3, Delta 6, 9, 12) [extracellular] -> 1-Gamma-Linolenoyl-Cholesterol, Cholesterol-Ester (18:3, Delta 6, 9, 12) [cytosol] Closed in the default model.

3152. Intracellular Transport of 1-Gamma-Linolenoyl-Cholesterol, Cholesterol-Ester (18:3, Delta 6, 9, 12)
   1-Gamma-Linolenoyl-Cholesterol, Cholesterol-Ester (18:3, Delta 6, 9, 12) [cytosol] -> 1-Gamma-Linolenoyl-Cholesterol, Cholesterol-Ester (18:3, Delta 6, 9, 12) [lysosome] Closed in the default model.

3153. Transport of 1-Gamma-Linolenoyl-Cholesterol, Cholesterol-Ester (18:2, Delta 9, 12)
   1-Linoleoyl-Cholesterol, Cholesterol-Ester (18:2, Delta 9, 12) [extracellular] -> 1-Linoleoyl-Cholesterol, Cholesterol-Ester (18:2, Delta 9, 12) [cytosol] Closed in the default model.

3154. Intracellular Transport of 1-Linoleoyl-Cholesterol, Cholesterol-Ester (18:2, Delta 9, 12)
   1-Linoleoyl-Cholesterol, Cholesterol-Ester (18:2, Delta 9, 12) [cytosol] -> 1-Linoleoyl-Cholesterol, Cholesterol-Ester (18:2, Delta 9, 12) [lysosome] Closed in the default model.

3155. Transport of 1-Vaccenoyl-Cholesterol, Cholesterol-Ester (18:1, Delta 11)
   1-Vaccenoyl-Cholesterol, Cholesterol-Ester (18:1, Delta 11) [extracellular] -> 1-Vaccenoyl-Cholesterol, Cholesterol-Ester (18:1, Delta 11) [cytosol] Closed in the default model.

3156. Intracellular Transport of 1-Vaccenoyl-Cholesterol, Cholesterol-Ester (18:1, Delta 11)
   1-Vaccenoyl-Cholesterol, Cholesterol-Ester (18:1, Delta 11) [cytosol] -> 1-Vaccenoyl-Cholesterol, Cholesterol-Ester (18:1, Delta 11) [lysosome] Closed in the default model.

3157. Transport of 1-Timnodnoyl-Cholesterol, Cholesterol-Ester (20:5, Delta 5, 8, 11, 14, 17)
   1-Timnodnoyl-Cholesterol, Cholesterol-Ester (20:5, Delta 5,8,11,14,17) [extracellular] -> 1-Timnodnoyl-Cholesterol, Cholesterol-Ester (20:5, Delta 5,8,11,14,17) [cytosol] Closed in the default model.

3158. Intracellular Transport of 1-Timnodnoyl-Cholesterol, Cholesterol-Ester (20:5, Delta 5, 8, 11, 14, 17)
   1-Timnodnoyl-Cholesterol, Cholesterol-Ester (20:5, Delta 5,8,11,14,17) [cytosol] -> 1-Timnodnoyl-Cholesterol, Cholesterol-Ester (20:5, Delta 5,8,11,14,17) [lysosome] Closed in the default model.

3159. Transport of Cholesteryl Arachidonate, Cholesterol-Ester (20:4, Delta 5, 8, 11, 14)
   Cholesteryl Arachidonate, Cholesterol-Ester (20:4, Delta 5,8,11,14) [extracellular] -> Cholesteryl Arachidonate, Cholesterol-Ester (20:4, Delta 5,8,11,14) [cytosol] Closed in the default model.

3160. Intracellular Transport of Cholesteryl Arachidonate, Cholesterol-Ester (20:4, Delta 5, 8, 11, 14)
   Cholesteryl Arachidonate, Cholesterol-Ester (20:4, Delta 5,8,11,14) [cytosol] -> Cholesteryl Arachidonate, Cholesterol-Ester (20:4, Delta 5,8,11,14) [lysosome] Closed in the default model.

3161. Transport of Cholesteryl Docosahexanoate, Cholesterol-Ester (22:6, Delta 4, 7, 10, 13, 16, 19)
   Cholesteryl Docosahexanoate, Cholesterol-Ester (22:6, Delta 4,7,10,13,16,19) [extracellular] -> Cholesteryl Docosahexanoate, Cholesterol-Ester (22:6, Delta 4,7,10,13,16,19) [cytosol] Closed in the default model.

3162. Intracellular Transport of Cholesteryl Docosahexanoate, Cholesterol-Ester (22:6, Delta 4, 7, 10, 13, 16, 19)
   Cholesteryl Docosahexanoate, Cholesterol-Ester (22:6, Delta 4,7,10,13,16,19) [cytosol] -> Cholesteryl Docosahexanoate, Cholesterol-Ester (22:6, Delta 4,7,10,13,16,19) [lysosome] Closed in the default model.

3163. Transport of 3-Hydroxy Butyryl Carnitine
   3-Hydroxy Butyryl Carnitine [extracellular] <-> 3-Hydroxy Butyryl Carnitine [cytosol]

3164. Transport of 3-Hydroxydodecanoylcarnitine
   3-Hydroxydodecanoylcarnitine [extracellular] <-> 3-Hydroxydodecanoylcarnitine [cytosol]

3165. Transport of 3-Hydroxydecanoylcarnitine
   3-Hydroxydecanoylcarnitine [extracellular] <-> 3-Hydroxydecanoylcarnitine [cytosol]

3166. Transport of 3-Hydroxyhexadecenoylcarnitine
   3-Hydroxyhexadecenoylcarnitine [extracellular] <-> 3-Hydroxyhexadecenoylcarnitine [cytosol]

3167. Transport of 3-Hydroxyhexadecanoylcarnitine
   3-Hydroxyhexadecanoylcarnitine [extracellular] <-> 3-Hydroxyhexadecanoylcarnitine [cytosol]

3168. Transport of 3-Hydroxy-Isovaleryl Carnitine
   3-Hydroxy-Isovaleryl Carnitine [extracellular] <-> 3-Hydroxy-Isovaleryl Carnitine [cytosol]

3169. Transport of 3-Hydroxyoctadecadienoylcarnitine
   3-Hydroxyoctadecadienoylcarnitine [extracellular] <-> 3-Hydroxyoctadecadienoylcarnitine [cytosol]

3170. Transport of 3-Hydroxyoctadecanoyl Carnitine
   3-Hydroxyoctadecanoyl Carnitine [extracellular] <-> 3-Hydroxyoctadecanoyl Carnitine [cytosol]

3171. Transport of 3-Hydroxy-Octadecenoyl Carnitine
   3-Hydroxy-Octadecenoyl Carnitine [extracellular] -> 3-Hydroxy-Octadecenoyl Carnitine [cytosol] Closed in the default model.

3172. Transport of 3-Hydroxy-Tetradecanoyl Carnitine
   3-Hydroxy-Tetradecanoyl Carnitine [extracellular] <-> 3-Hydroxy-Tetradecanoyl Carnitine [cytosol]

3173. Transport of 3-Hydroxy Tetradecenoyl-7-Carnitine
   3-Hydroxy Tetradecenoyl-7-Carnitine [extracellular] <-> 3-Hydroxy Tetradecenoyl-7-Carnitine [cytosol]

3174. Transport of 3-Hydroxy Trans7, 10-Hexadecadienoyl Carnitine
   3-Hydroxy Trans7,10-Hexadecadienoyl Carnitine [extracellular] -> 3-Hydroxy Trans7,10-Hexadecadienoyl Carnitine [cytosol] Closed in the default model.

3175. Transport of 3-Hydroxy Trans5, 8Tetradecadienoyl Carnitine
   3-Hydroxy Trans5,8Tetradecadienoyl Carnitine [extracellular] <-> 3-Hydroxy Trans5,8Tetradecadienoyl Carnitine [cytosol]

3176. Transport of Decenoyl Carnitine
   Decenoyl Carnitine [extracellular] -> Decenoyl Carnitine [cytosol] Closed in the default model.